Cardiolipin Biosynthesis CL(18:0/22:6(4Z,7Z,10Z,13Z,16Z,19Z)/18:2(9Z,12Z)/20:2(11Z,14Z)) (SMP0213692)

Organism: Homo sapiens
Category: Metabolite Pathway / Metabolic

Description
Cardiolipin (CL) is an important component of the inner mitochondrial membrane where it constitutes about 20% of the total lipid composition. It is essential for the optimal function of numerous enzymes that are involved in mitochondrial energy metabolism (Wikipedia). Cardiolipin biosynthesis occurs mainly in the mitochondria, but there also exists an alternative synthesis route for CDP-diacylglycerol that takes place in the endoplasmic reticulum. This second route may supplement this pathway. All membrane-localized enzymes are coloured dark green in the image. First, dihydroxyacetone phosphate (or glycerone phosphate) from glycolysis is used by the cytosolic enzyme glycerol-3-phosphate dehydrogenase [NAD(+)] to synthesize sn-glycerol 3-phosphate. Second, the mitochondrial outer membrane enzyme glycerol-3-phosphate acyltransferase esterifies an acyl-group to the sn-1 position of sn-glycerol 3-phosphate to form 1-acyl-sn-glycerol 3-phosphate (lysophosphatidic acid or LPA). Third, the enzyme 1-acyl-sn-glycerol-3-phosphate acyltransferase converts LPA into phosphatidic acid (PA or 1,2-diacyl-sn-glycerol 3-phosphate) by esterifying an acyl-group to the sn-2 position of the glycerol backbone. PA is then transferred to the inner mitochondrial membrane to continue cardiolipin synthesis. Fourth, magnesium-dependent phosphatidate cytidylyltransferase catalyzes the conversion of PA into CDP-diacylglycerol. Fifth, CDP-diacylglycerol--glycerol-3-phosphate 3-phosphatidyltransferase synthesizes phosphatidylglycerophosphate (PGP). Sixth, phosphatidylglycerophosphatase and protein-tyrosine phosphatase dephosphorylates PGP to form phosphatidylglycerol (PG). Last, cardiolipin synthase catalyzes the synthesis of cardiolipin by transferring a phosphatidyl group from a second CDP-diacylglycerol to PG. It requires a divalent metal cation cofactor.

Reactions among these elements
1. Dihydroxyacetone phosphate + NADH => Glycerol 3-phosphate + NAD; catalysed by Glycerol-3-phosphate dehydrogenase [NAD(+)], cytoplasmic (GPD1)
2. LysoPA(18:0/0:0) + Docosahexaenoyl-CoA => PA(18:0/22:6(4Z,7Z,10Z,13Z,16Z,19Z)) + Coenzyme A; catalysed by 1-Acyl-sn-glycerol-3-phosphate acyltransferase epsilon (AGPAT5)
3. Cytidine triphosphate + PA(18:0/22:6(4Z,7Z,10Z,13Z,16Z,19Z)) => Pyrophosphate + CDP-DG(18:0/22:6(4Z,7Z,10Z,13Z,16Z,19Z)); catalysed by Phosphatidate cytidylyltransferase 2 (CDS2)
4. CDP-DG(18:0/22:6(4Z,7Z,10Z,13Z,16Z,19Z)) + Glycerol 3-phosphate => PGP(18:0/22:6(4Z,7Z,10Z,13Z,16Z,19Z)) + Cytidine monophosphate; catalysed by CDP-diacylglycerol--glycerol-3-phosphate 3-phosphatidyltransferase, mitochondrial (PGS1)

Proteins
Glycerol-3-phosphate dehydrogenase [NAD(+)], cytoplasmic (GPD1, P21695); 1-Acyl-sn-glycerol-3-phosphate acyltransferase epsilon (AGPAT5, Q9NUQ2); Phosphatidate cytidylyltransferase 2 (CDS2, O95674); CDP-diacylglycerol--glycerol-3-phosphate 3-phosphatidyltransferase, mitochondrial (PGS1, Q32NB8); Phosphatidylglycerophosphatase and protein-tyrosine phosphatase 1 (PTPMT1, Q8WUK0); Cardiolipin synthase (CRLS1, Q9UJA2); Glycerol-3-phosphate acyltransferase

Genes in the diagram
GPAM

Metabolites
CDP-DG(18:0/22:6(4Z,7Z,10Z,13Z,16Z,19Z)); Coenzyme A; Cytidine monophosphate; Cytidine triphosphate; Dihydroxyacetone phosphate; Docosahexaenoyl-CoA; Glycerol 3-phosphate; Heptadecanoyl-CoA; Hydrogen Ion; LysoPA(18:0/0:0); NAD; NADH; PA(18:0/22:6(4Z,7Z,10Z,13Z,16Z,19Z)); PG(16:0/16:0); PGP(18:0/22:6(4Z,7Z,10Z,13Z,16Z,19Z)); Phosphate; Pyrophosphate; Water

References
PMID 16678169, PMID 21173190, PMID 22409430, PMID 18238778, PMID 24549054, PMID 7772607, PMID 14702039, PMID 17974005